Inositol phosphate metabolism in Citrobacter freundii UCI 31
Subsystem of AGORA2 Citrobacter freundii UCI 31, a genome-scale metabolic model of Citrobacter freundii UCI 31, version 2.01. It holds 10 reactions and 5 genes.

- H2O + 1D-myo-inositol 1-phosphate(2-) -> myo-inositol + phosphate in the cytosol. Myo-Inositol 1-Phosphatase (EC 3.1.3.25), encoded by g.212102.CDS.3078.
- myo-inositol + NAD+ -> 2-Inosose + H+ + NADH in the cytosol. inositol 2 dehydrogenase (EC 1.1.1.18), no gene assigned.
- 2-Inosose -> D-2,3-Diketo 4-deoxy-epi-inositol + H2O in the cytosol. 2-Inosose dehydratase (EC 4.2.1.44), encoded by g.212102.CDS.3430.
- D-2,3-Diketo 4-deoxy-epi-inositol + H2O -> 2-deoxy-5-keto-D-gluconic acid + H+ in the cytosol. D-2,3-Diketo 4-deoxy-epi-inositol dehydratase (EC 3.7.1), encoded by g.212102.CDS.3526.
- 5-Deoxy glucuronic acid <-> 2-deoxy-5-keto-D-gluconic acid in the cytosol. 5-deoxy-glucuronate isomerase (EC 5.3.1.-) (EC 5.3.1.30), encoded by g.212102.CDS.3365.
- ATP + 2-deoxy-5-keto-D-gluconic acid -> ADP + 6-phosphonato-5-dehydro-2-deoxy-D-gluconate(3-) + H+ in the cytosol. 2-Deoxy-5-Keto-D-gluconate kinase (EC 2.7.1.92), encoded by g.212102.CDS.3577 and g.212102.CDS.3365.
- 6-phosphonato-5-dehydro-2-deoxy-D-gluconate(3-) -> Dihydroxyacetone phosphate + 3-oxopropanoate in the cytosol. 2-Deoxy-5-keto-D-gluconate 6-phosphate aldolase (EC 4.1.2.29), no gene assigned.
- D-2,3-Diketo 4-deoxy-epi-inositol + H2O -> 5-Deoxy glucuronic acid + H+ in the cytosol. D-2,3-Dikety 4-deoxy-epi-inisitol dehydratase (EC 3.7.1.22), encoded by g.212102.CDS.3526.
- H2O + 1D-myo-inositol 3-phosphate(2-) -> myo-inositol + phosphate in the cytosol. Myo-Inositol 3-Phosphatase (EC 3.1.3.25), encoded by g.212102.CDS.3078.
- H2O + 1D-myo-inositol 4-phosphate(2-) -> myo-inositol + phosphate in the cytosol. Myo-Inositol 4-Phosphatase (EC 3.1.3.25), encoded by g.212102.CDS.3078.

Genes: g.212102.CDS.3430, g.212102.CDS.3365, g.212102.CDS.3577, g.212102.CDS.3526, g.212102.CDS.3078